# One carbon pool by folate - Limosilactobacillus reuteri I5007
KEGG pathway lrt00670
Organism: Limosilactobacillus reuteri I5007 (Prokaryotes > Bacteria > Bacilli > Limosilactobacillus)
Derived from the reference map by orthology, which does not show that the pathway is active here.
Class: Metabolism > Metabolism of cofactors and vitamins

C1-unit interconversion, prokaryotes (module M00140, complete in this genome)
Step 1: Tetrahydrofolate <=> 5,10-Methylenetetrahydrofolate. 5,10-Methylenetetrahydrofolate + Glycine + H2O <=> Tetrahydrofolate + L-Serine (R00945, EC 2.1.2.1). Catalysed by glycine hydroxymethyltransferase: glyA (LRI_1463).
Step 2: 5,10-Methylenetetrahydrofolate <=> 5,10-Methenyltetrahydrofolate. 5,10-Methylenetetrahydrofolate + NADP+ <=> 5,10-Methenyltetrahydrofolate + NADPH (R01220, EC 1.5.1.5). Catalysed by methylenetetrahydrofolate dehydrogenase (NADP+) / methenyltetrahydrofolate cyclohydrolase: LRI_0788.
Step 3: 5,10-Methenyltetrahydrofolate <=> 10-Formyltetrahydrofolate. 5,10-Methenyltetrahydrofolate + H2O <=> 10-Formyltetrahydrofolate + H+ (R01655, EC 3.5.4.9). Catalysed by methylenetetrahydrofolate dehydrogenase (NADP+) / methenyltetrahydrofolate cyclohydrolase: LRI_0788.
Step 4: 10-Formyltetrahydrofolate <=> Tetrahydrofolate. Tetrahydrofolate + Formate + ATP <=> ADP + Orthophosphate + 10-Formyltetrahydrofolate (R00943, EC 6.3.4.3). Catalysed by formate--tetrahydrofolate ligase: LRI_1826.

Further reactions
L-Methionine => S-Adenosyl-L-methionine. Orthophosphate + Diphosphate + S-Adenosyl-L-methionine <=> ATP + L-Methionine + H2O (R00177, EC 2.5.1.6). Catalysed by S-adenosylmethionine synthetase: LRI_0670.
5,10-Methylenetetrahydrofolate <=> Dihydrofolate. dUMP + 5,10-Methylenetetrahydrofolate <=> Dihydrofolate + dTMP (R02101, EC 2.1.1.45). Catalysed by thymidylate synthase: thyA (LRI_1140).
Dihydrofolate <=> Tetrahydrofolate. Tetrahydrofolate + NAD+ <=> Dihydrofolate + NADH + H+ (R00936, EC 1.5.1.3). Catalysed by dihydrofolate reductase: LRI_1139.
Dihydrofolate <=> Tetrahydrofolate. Tetrahydrofolate + NADP+ <=> Dihydrofolate + NADPH + H+ (R00939, EC 1.5.1.3). Catalysed by dihydrofolate reductase: LRI_1139.
Folinic acid => 5,10-Methenyltetrahydrofolate. ATP + Folinic acid + H+ <=> ADP + Orthophosphate + 5,10-Methenyltetrahydrofolate (R02301, EC 6.3.3.2). Catalysed by 5-formyltetrahydrofolate cyclo-ligase: LRI_0761.
5,10-Methenyltetrahydrofolate => Tetrahydrofolate. 5'-Phosphoribosylglycinamide + 5,10-Methenyltetrahydrofolate + H2O <=> 5'-Phosphoribosyl-N-formylglycinamide + Tetrahydrofolate (R04326, EC 2.1.2.2). Catalysed by phosphoribosylglycinamide formyltransferase 1: LRI_1814.
10-Formyltetrahydrofolate <=> Tetrahydrofolate. 10-Formyltetrahydrofolate + 5'-Phosphoribosylglycinamide <=> Tetrahydrofolate + 5'-Phosphoribosyl-N-formylglycinamide (R04325, EC 2.1.2.2). Catalysed by phosphoribosylglycinamide formyltransferase 1: LRI_1814.
10-Formyltetrahydrofolate <=> Tetrahydrofolate. 10-Formyltetrahydrofolate + 1-(5'-Phosphoribosyl)-5-amino-4-imidazolecarboxamide <=> Tetrahydrofolate + 1-(5'-Phosphoribosyl)-5-formamido-4-imidazolecarboxamide (R04560, EC 2.1.2.3). Catalysed by phosphoribosylaminoimidazolecarboxamide formyltransferase / IMP cyclohydrolase: purH (LRI_1813).
L-Homocysteine => L-Methionine. S-Methyl-L-methionine + L-Homocysteine <=> 2 L-Methionine (R11063, EC 2.1.1.10). Catalysed by homocysteine S-methyltransferase: mmuM (LRI_0916).
Folate => Tetrahydrofolate. Tetrahydrofolate + 2 NAD+ <=> Folate + 2 NADH + 2 H+ (R00937, EC 1.5.1.3). Catalysed by dihydrofolate reductase: LRI_1139.
Folate => Tetrahydrofolate. Tetrahydrofolate + 2 NADP+ <=> Folate + 2 NADPH + 2 H+ (R00940, EC 1.5.1.3). Catalysed by dihydrofolate reductase: LRI_1139.
Folate <=> Dihydrofolate. Dihydrofolate + NAD+ <=> Folate + NADH + H+ (R02235, EC 1.5.1.3). Catalysed by dihydrofolate reductase: LRI_1139.
Folate <=> Dihydrofolate. Dihydrofolate + NADP+ <=> Folate + NADPH + H+ (R02236, EC 1.5.1.3). Catalysed by dihydrofolate reductase: LRI_1139.

Other genes on the map
LRI_1272: pyruvate dehydrogenase complex E3 component [K00382; EC 1.8.1.4]

Modules complete in this genome
C1-unit interconversion, prokaryotes (M00140)
